# Cardiolipin Biosynthesis CL(i-14:0/i-15:0/a-17:0/23:0) (PW538599)

Organism: Mus musculus
Category: Metabolic
Propagated by homology from PW449920

## Description
Cardiolipin (CL) is an important component of the inner mitochondrial membrane where it constitutes about 20% of the total lipid composition. It is essential for the optimal function of numerous enzymes that are involved in mitochondrial energy metabolism (Wikipedia). Cardiolipin biosynthesis occurs mainly in the mitochondria, but there also exists an alternative synthesis route for CDP-diacylglycerol that takes place in the endoplasmic reticulum. This second route may supplement this pathway. All membrane-localized enzymes are coloured dark green in the image. First, dihydroxyacetone phosphate (or glycerone phosphate) from glycolysis is used by the cytosolic enzyme glycerol-3-phosphate dehydrogenase [NAD(+)] to synthesize sn-glycerol 3-phosphate. Second, the mitochondrial outer membrane enzyme glycerol-3-phosphate acyltransferase esterifies an acyl-group to the sn-1 position of sn-glycerol 3-phosphate to form 1-acyl-sn-glycerol 3-phosphate (lysophosphatidic acid or LPA). Third, the enzyme 1-acyl-sn-glycerol-3-phosphate acyltransferase converts LPA into phosphatidic acid (PA or 1,2-diacyl-sn-glycerol 3-phosphate) by esterifying an acyl-group to the sn-2 position of the glycerol backbone. PA is then transferred to the inner mitochondrial membrane to continue cardiolipin synthesis. Fourth, magnesium-dependent phosphatidate cytidylyltransferase catalyzes the conversion of PA into CDP-diacylglycerol. Fifth, CDP-diacylglycerol--glycerol-3-phosphate 3-phosphatidyltransferase synthesizes phosphatidylglycerophosphate (PGP). Sixth, phosphatidylglycerophosphatase and protein-tyrosine phosphatase dephosphorylates PGP to form phosphatidylglycerol (PG). Last, cardiolipin synthase catalyzes the synthesis of cardiolipin by transferring a phosphatidyl group from a second CDP-diacylglycerol to PG. It requires a divalent metal cation cofactor.

## Reactions among these elements
1. Dihydroxyacetone phosphate + NADH => Glycerol 3-phosphate + NAD; catalysed by Glycerol-3-phosphate dehydrogenase [NAD(+)], cytoplasmic (Gpd1)
2. Isotetradecanoyl-CoA + Glycerol 3-phosphate => Coenzyme A + LysoPA(i-14:0/0:0); catalysed by Glycerol-3-phosphate acyltransferase
3. LysoPA(i-14:0/0:0) + Isopentadecanoyl-CoA => PA(i-14:0/i-15:0) + Coenzyme A; catalysed by 1-Acyl-sn-glycerol-3-phosphate acyltransferase epsilon
4. Cytidine triphosphate + PA(i-14:0/i-15:0) => Pyrophosphate + CDP-DG(i-14:0/i-15:0); catalysed by Phosphatidate cytidylyltransferase 2
5. CDP-DG(i-14:0/i-15:0) + Glycerol 3-phosphate => PGP(i-14:0/i-15:0) + Cytidine monophosphate; catalysed by CDP-diacylglycerol--glycerol-3-phosphate 3-phosphatidyltransferase, mitochondrial

## Proteins
Glycerol-3-phosphate dehydrogenase [NAD(+)], cytoplasmic (Gpd1, P13707); Glycerol-3-phosphate dehydrogenase [NAD(+)], cytoplasmic (Gpd1, Q5DTS5); 1-Acyl-sn-glycerol-3-phosphate acyltransferase epsilon (Agpat5, Q9D1E8); 1-acyl-sn-glycerol-3-phosphate acyltransferase epsilon (Agpat5, Q8CGN6); Phosphatidate cytidylyltransferase 2 (Cds2, Q99L43); Phosphatidate cytidylyltransferase 2 (Cds2, Q6NSU1); CDP-diacylglycerol--glycerol-3-phosphate 3-phosphatidyltransferase, mitochondrial (Pgs1, Q8BHF7); CDP-diacylglycerol--glycerol-3-phosphate 3-phosphatidyltransferase, mitochondrial (Pgs1, Q8R4R7); Phosphatidylglycerophosphatase and protein-tyrosine phosphatase 1 (Ptpmt1, Q66GT5); Phosphatidylglycerophosphatase and protein-tyrosine phosphatase 1 (Ptpmt1, Q9D622); Glycerol-3-phosphate acyltransferase; Cardiolipin synthase

## Genes in the diagram
Gpam, Crls1

## Metabolites
CDP-DG(i-14:0/i-15:0); Coenzyme A; Cytidine monophosphate; Cytidine triphosphate; Dihydroxyacetone phosphate; Glycerol 3-phosphate; Hydrogen Ion; Isopentadecanoyl-CoA; Isotetradecanoyl-CoA; LysoPA(i-14:0/0:0); NAD; NADH; PA(i-14:0/i-15:0); PG(16:0/16:0); PGP(i-14:0/i-15:0); Phosphate; Pyrophosphate; Water